One subsystem of AGORA 1.03 Geobacillus stearothermophilus ATCC 7953, a genome-scale metabolic model of Geobacillus stearothermophilus ATCC 7953: 33 reactions and 22 genes.

1. Cobinamide adenyltransferase, EC 2.5.1.17
   ATP + Cobinamide + proton <=> Adenosyl cobinamide + triphosphate(5-)  (cytosol)
   Genes: g.241233.CDS.390

2. adenosylcobinamide amidohydrolase
   adenosyl-cobyric acid + 1-Aminopropan-2-ol <=> Adenosyl cobinamide + Water  (cytosol)
   Genes: g.241233.CDS.392

3. Adenosyl cobinamide kinase, EC 2.7.1.156
   Adenosyl cobinamide + ATP => Adenosyl cobinamide phosphate + ADP + proton  (cytosol)
   Genes: g.241233.CDS.62

4. Adenosyl cobinamide phosphate guanyltransferase, EC 2.7.7.62
   Adenosyl cobinamide phosphate + GTP + proton => Adenosine-GDP-cobinamide + Diphosphate  (cytosol)
   Genes: g.241233.CDS.62

5. Adenosylcobalamin 5-phosphate synthase, EC 2.7.8.26
   Adenosine-GDP-cobinamide + N1-(alpha-D-ribosyl)-5,6-dimethylbenzimidazole => Adenosylcobalamin + GMP + proton  (cytosol)
   Genes: g.241233.CDS.682

6. Adenosyl cobinamide kinase (GTP)
   Adenosyl cobinamide + GTP => Adenosyl cobinamide phosphate + GDP + proton  (cytosol)
   Genes: g.241233.CDS.62

7. Oxygen Independent coproporphyrinogen-III oxidase, EC 1.3.98.3, 1.3.99.22
   2 S-Adenosyl-L-methionine + Coproporphyrinogen III => 2 carbon dioxide + 2 5-Deoxyadenosine + 2 L-methionine + Protoporphyrinogen IX  (cytosol)
   Genes: g.241233.CDS.727

8. cob(I)yrinic acid a,c-diamide adenosyltransferase, EC 2.5.1.17
   ATP + Cob(I)yrinate a,c diamide + proton => Adenosyl cobyrinate diamide + triphosphate(5-)  (cytosol)
   Genes: g.241233.CDS.390

9. adenosylcobyric acid synthase (glutamine-hydrolysing), EC 6.3.5.10
   Adenosyl cobyrinate diamide + 4 ATP + 4 L-glutamine + 4 Water => adenosyl-cobyric acid + 4 ADP + 4 L-glutamate(1-) + 4 proton + 4 hydrogenphosphate  (cytosol)
   Genes: g.241233.CDS.2629

10. adenosylcobinamide-phosphate synthase, EC 6.3.1.10
   adenosyl-cobyric acid + 1-Aminopropan-2-ol + ATP => Adenosyl cobinamide + ADP + proton + hydrogenphosphate  (cytosol)
   Genes: g.241233.CDS.259

11. adenosylcobinamide-phosphate synthase, EC 6.3.1.10
   adenosyl-cobyric acid + D-1-Aminopropan-2-ol O-phosphate + ATP => Adenosyl cobinamide phosphate + ADP + proton + hydrogenphosphate  (cytosol)
   Genes: g.241233.CDS.259

12. precorrin-3B C17-methyltransferase, EC 2.1.1.131
   S-Adenosyl-L-methionine + Precorrin 3B => S-Adenosyl-L-homocysteine + 3 proton + Precorrin 4  (cytosol)
   Genes: g.241233.CDS.2381

13. S adenosyl L methionine precorrin 1 C methyltransferase
   S-Adenosyl-L-methionine + Precorrin 1 <=> S-Adenosyl-L-homocysteine + dihydrosirohydrochlorin  (cytosol)
   Genes: g.241233.CDS.242 or g.241233.CDS.731

14. S adenosyl L methionine uroporphyrinogen III C methyltransferase
   S-Adenosyl-L-methionine + Uroporphyrinogen III <=> S-Adenosyl-L-homocysteine + proton + Precorrin 1  (cytosol)
   Genes: g.241233.CDS.731 or g.241233.CDS.242

15. precorrin-2 C20-methyltransferase, EC 2.1.1.130
   S-Adenosyl-L-methionine + dihydrosirohydrochlorin => S-Adenosyl-L-homocysteine + proton + Precorrin 3 A  (cytosol)
   Genes: g.241233.CDS.2430

16. precorrin-4 C11-methyltransferase, EC 2.1.1.133
   S-Adenosyl-L-methionine + Precorrin 4 => S-Adenosyl-L-homocysteine + proton + Precorrin 5  (cytosol)
   Genes: g.241233.CDS.2387

17. precorrin-6A reductase, EC 1.3.1.54
   proton + Nicotinamide adenine dinucleotide phosphate - reduced + Precorrin 6A => Nicotinamide adenine dinucleotide phosphate + Precorrin 6B  (cytosol)
   Genes: g.241233.CDS.1961

18. precorrin-6Y C5,15-methyltransferase (decarboxylating), EC 2.1.1.132
   2 S-Adenosyl-L-methionine + Precorrin 6B => 2 S-Adenosyl-L-homocysteine + carbon dioxide + 2 proton + Precorrin 8  (cytosol)
   Genes: g.241233.CDS.2551 or g.241233.CDS.2551

19. precorrin-8X methylmutase, EC 5.4.99.61
   proton + Precorrin 8 => Hydrogenobyrinate  (cytosol)
   Genes: g.241233.CDS.2840

20. Hydrogenobyrinate  <=> Hydrogenobyrinate a,c diamide
   2 ATP + 2 L-glutamine + Water + Hydrogenobyrinate => 2 ADP + 2 L-glutamate(1-) + proton + Hydrogenobyrinate a,c diamide + Diphosphate  (cytosol)
   Genes: g.241233.CDS.2548

21. alpha-ribazole 5-phosphate phosphatase, EC 3.1.3.73
   N1-(5-Phospho-alpha-D-ribosyl)-5,6-dimethylbenzimidazole + Water => hydrogenphosphate + N1-(alpha-D-ribosyl)-5,6-dimethylbenzimidazole  (cytosol)
   Genes: g.241233.CDS.17

22. sirohydrochlorin cobaltochelatase, irreversible
   Co2+ + sirohydrochlorin => cobalt-precorrin 2 + proton  (cytosol)
   Genes: g.241233.CDS.2044

23. precorrin-2 C20-methyltransferase, EC 2.1.1.151
   S-Adenosyl-L-methionine + cobalt-precorrin 2 => S-Adenosyl-L-homocysteine + cobalt-precorrin 3 + proton  (cytosol)
   Genes: g.241233.CDS.2430

24. precorrin-3B C17-methyltransferase, EC 2.1.1.131
   S-Adenosyl-L-methionine + cobalt-precorrin 3 => S-Adenosyl-L-homocysteine + cobalt-precorrin 4  (cytosol)
   Genes: g.241233.CDS.2381

25. precorrin-4 C11-methyltransferase, EC 2.1.1.133
   S-Adenosyl-L-methionine + cobalt-precorrin 4 => S-Adenosyl-L-homocysteine + cobalt-precorrin 5 + proton  (cytosol)
   Genes: g.241233.CDS.2387

26. Precorrin-5 C1-methyltransferase, step 1
   cobalt-precorrin 5 + Water => acetaldehyde + Cobalt-precorrin-5b + proton  (cytosol)
   Genes: g.241233.CDS.2267

27. Precorrin-5 C1-methyltransferase, step 2
   S-Adenosyl-L-methionine + Cobalt-precorrin-5b => S-Adenosyl-L-homocysteine + cobalt-precorrin 6  (cytosol)
   Genes: g.241233.CDS.2708

28. precorrin-6A reductase, EC 1.3.1.54
   cobalt-precorrin 6 + proton + Nicotinamide adenine dinucleotide phosphate - reduced => cobalt-dihydro-precorrin 6 + Nicotinamide adenine dinucleotide phosphate  (cytosol)
   Genes: g.241233.CDS.1961

29. precorrin-6Y C5,15-methyltransferase (decarboxylating), EC 2.1.1.132
   2 S-Adenosyl-L-methionine + cobalt-dihydro-precorrin 6 => 2 S-Adenosyl-L-homocysteine + carbon dioxide + cobalt-precorrin 8 + proton  (cytosol)
   Genes: g.241233.CDS.2551

30. precorrin-8X methylmutase, EC 5.4.99.60
   cobalt-precorrin 8 <=> Cobyrinate  (cytosol)
   Genes: g.241233.CDS.2840

31. Cob(II)yrinate a,c-diamide synthase (glutamine-hydrolysing)
   2 ATP + Cobyrinate + 2 L-glutamine + Water => 2 ADP + Cob(II)yrinate a,c diamide + 2 L-glutamate(1-) + proton + Diphosphate  (cytosol)
   Genes: g.241233.CDS.2548

32. sirohydrochlorin ferrochelatase, EC 4.99.1.4
   Fe2+ + sirohydrochlorin => 3 proton + Siroheme  (cytosol)
   Genes: g.241233.CDS.689

33. threonine-phosphate decarboxylase
   proton + L-Threonine O-3-phosphate => D-1-Aminopropan-2-ol O-phosphate + carbon dioxide  (cytosol)
   Genes: g.241233.CDS.220

Subsystem: Vitamin B12 metabolism